Triacylglycerol Degradation TG(18:3(9Z,12Z,15Z)/20:0/22:1(13Z)) (SMP0013424, PW014288)

Organism: Arabidopsis thaliana
Category: Metabolite Pathway / Metabolic

Reactions and transport
1. Water + TG(18:3(9Z,12Z,15Z)/20:0/22:1(13Z)) => DG(18:3(9Z,12Z,15Z)/20:0/0:0) + Hydrogen Ion + Erucic acid; catalysed by triacylglycerol lipase (SDP1); EC 3.1.1.3
2. Water + DG(18:3(9Z,12Z,15Z)/20:0/0:0) => MG(0:0/20:0/0:0) + Alpha-Linolenic acid + Hydrogen Ion; catalysed by diglyceride lipase (?); EC 3.1.1.34/3.1.1.79
3. MG(0:0/20:0/0:0) => MG(20:0/0:0/0:0); spontaneous
4. Water + MG(20:0/0:0/0:0) => Glycerol + Arachidic acid + Hydrogen Ion; catalysed by acylhydrolase (DSEL); EC 3.1.1.23
5. Glycerol + Adenosine triphosphate <=> Adenosine diphosphate + Hydrogen Ion + Glycerol 3-phosphate; catalysed by glycerol kinase (NHO1); EC 2.7.1.30
6. Transport: Glycerol 3-phosphate [Cytosol] => Glycerol 3-phosphate [Mitochondrial Inner Membrane]; transporter: glycerol 3-phosphate transporter (?)
7. Glycerol 3-phosphate + an electron-transfer quinone => Glycerone phosphate + electron-transfer quinol; catalysed by glycerol-3-phosphate dehydrogenase (SDP6); EC 1.1.5.3

Linked pathways
diacylglycerol and triacylglycerol biosynthesis via TG(18:3(9Z,12Z,15Z)/20:0/22:1(13Z))

Proteins
glycerol kinase (NHO1, Q9M8L4); acylhydrolase (DSEL, O49523); glycerol 3-phosphate transporter (?, Z0Z000); glycerol-3-phosphate dehydrogenase (SDP6, Q9SS48); diglyceride lipase (?, Z0Z000); triacylglycerol lipase (SDP1, Q9LZA6)

Metabolites
Adenosine diphosphate; Adenosine triphosphate; Alpha-Linolenic acid; Arachidic acid; DG(18:3(9Z,12Z,15Z)/20:0/0:0); Erucic acid; Glycerol; Glycerol 3-phosphate; Glycerone phosphate; Hydrogen Ion; MG(0:0/20:0/0:0); MG(20:0/0:0/0:0); TG(18:3(9Z,12Z,15Z)/20:0/22:1(13Z)); Water; an electron-transfer quinone; electron-transfer quinol

Description
In higher plants, the primary seed storage reserve is triacylglycerol rather than carbohydrates. Thus, triacylglycerol degradation is an important pathway from which plants obtain energy for growth. First, triacylglycerol lipase, an enzyme localized to the oil body (storage vacuole) membrane, catalyzes the conversion of a triglyceride into a 1,2-diglyceride. Second, the predicted enzyme diglyceride lipase (coloured orange in the image) is theorized to catalyze the conversion of a 1,2-diglyceride iinto a 2-acylglycerol. Third, a 2-acylglycerol is spontaneously converted into a 1-monoglyceride. Fourth, acylhydrolase catalyzes the conversion of a 1-monoglyceride into glycerol. Fifth, glycerol kinase catalyzes the conversion of glycerol into glycerol 3-phosphate. Sixth, glycerol-3-phosphate dehydrogenase (coloured dark green in the image), localized to the mitochondrial inner membrane, catalyzes the conversion of glycerol 3-phosphate into glycerone phosphate.

References
PMID 22303259, PMID 21477884, PMID 14756771, PMID 12586344, PMID 11130712, PMID 27862469, PMID 11130713